Citric Acid Cycle in an organism or community that the file does not name
Subsystem of bin_16_metaspades (gzampieri/coco_paper), a genome-scale metabolic model of an organism or community that the file does not name. It holds 5 reactions and 8 genes.
The model file names no subsystems; reactions are grouped by the subsystem or pathway that their identifiers have in BiGG, VMH, KEGG or MetaCyc, so a group may be only a fragment of its pathway.

1. Oxoglutarate dehydrogenase (dihydrolipoamide S-succinyltransferase) (AKGDb), EC 2.3.1.61
   CoA + S Succinyldihydrolipoamide → Succinyl-CoA + Dihydrolipoamide  (cytosol)
   Genes: bin_16_metaspades__114_2

2. 2-Oxogluterate dehydrogenase (AKGDH), EC 2.3.1.61
   2-Oxoglutarate + CoA + NAD+ → CO2 + NADH + Succinyl-CoA  (cytosol)
   Genes: bin_16_metaspades__114_2 or bin_16_metaspades__1_65 or bin_16_metaspades__4_15

3. Citrate lyase (CITL), EC 4.1.3.6
   Citrate → Acetate + Oxaloacetate  (cytosol)

4. Fumarase (FUM), EC 4.2.1.2
   Fumarate + H2O ⇌ L-Malate  (cytosol)
   Genes: bin_16_metaspades__4_36 or (bin_16_metaspades__4_36 and bin_16_metaspades__4_37)

5. Ferredoxin oxidoreductase (OOR2)
   2-Oxoglutarate + CoA + Ferredoxin (oxidized form 4:2) → CO2 + H+ + Succinyl-CoA + Ferredoxin (reduced form 4:2)  (cytosol)
   Genes: bin_16_metaspades__67_3 or (bin_16_metaspades__20_1 and bin_16_metaspades__20_2)